Vitamins and Cofactor Biosynthesis in Olsenella profusa F0195
Subsystem of EMBL GEMs Olsenella profusa F0195, a genome-scale metabolic model of Olsenella profusa F0195. It holds 5 reactions and 3 genes.
The model file names no subsystems; reactions are grouped by the subsystem or pathway that their identifiers have in BiGG, VMH, KEGG or MetaCyc, so a group may be only a fragment of its pathway.

1. Hydroxymethylpyrimidine kinase (CTP)
   4-Amino-5-hydroxymethyl-2-methylpyrimidine + CTP -> 4-Amino-2-methyl-5-phosphomethylpyrimidine + CDP + H+  (cytosol)
   Genes: WP_021725541.1

2. Hydroxymethylpyrimidine kinase (UTP)
   4-Amino-5-hydroxymethyl-2-methylpyrimidine + UTP -> 4-Amino-2-methyl-5-phosphomethylpyrimidine + H+ + UDP  (cytosol)
   Genes: WP_021725541.1

3. Hydroxymethylpyrimidine kinase (GTP)
   4-Amino-5-hydroxymethyl-2-methylpyrimidine + GTP -> 4-Amino-2-methyl-5-phosphomethylpyrimidine + GDP + H+  (cytosol)
   Genes: WP_021725541.1

4. 2C-methyl-D-erythritol 2,4 cyclodiphosphate dehydratase
   2-C-methyl-D-erythritol 2,4-cyclodiphosphate + H+ + Ferredoxin (reduced form 4:2) -> 1-hydroxy-2-methyl-2-(E)-butenyl 4-diphosphate + H2O + Ferredoxin (oxidized form 4:2)  (cytosol)
   Genes: WP_021724877.1

5. Phosphopantothenate-cysteine ligase, EC 6.3.2.5
   D-4'-Phosphopantothenate + CTP + L-Cysteine -> N-((R)-4-Phosphopantothenoyl)-L-cysteine + CDP + H+ + Phosphate  (cytosol)
   Genes: WP_021724904.1